One subsystem of AGORA 1.03 Salmonella enterica enterica sv Typhimurium LT2, a genome-scale metabolic model of Salmonella enterica enterica sv Typhimurium LT2: 22 reactions and 15 genes.

1. Amylomaltase (maltotriose), EC 2.4.1.25
   Maltose + maltotriose → D-glucose + Maltotetraose  (cytosol)
   Genes: 99287.1.peg.3393

2. beta-glucosidase (methyl-alpha-D-glucoside)
   H2O + alpha-Methyl-D-glucoside ⇌ D-glucose + methanol  (cytosol)
   Genes: 99287.1.peg.3649

3. beta-glucosidase
   H2O + beta-Methylglucoside ⇌ D-glucose + methanol  (cytosol)
   Genes: 99287.1.peg.3649

4. Amylomaltase (maltotetraose), EC 2.4.1.25
   Maltose + Maltotetraose → D-glucose + maltopentaose  (cytosol)
   Genes: 99287.1.peg.3393

5. Amylomaltase (maltopentaose), EC 2.4.1.25
   Maltose + maltopentaose → D-glucose + Maltohexaose  (cytosol)
   Genes: 99287.1.peg.3393

6. Amylomaltase (maltohexaose), EC 2.4.1.25
   Maltose + Maltohexaose → D-glucose + maltoheptaose  (cytosol)
   Genes: 99287.1.peg.3393

7. Maltodextrin phosphorylase (maltoheptaose), EC 2.4.1.1
   maltoheptaose + phosphate ⇌ D-Glucose 1-phosphate + Maltohexaose  (cytosol)
   Genes: 99287.1.peg.3394

8. Glucose-1-phosphate cytidylyltransferase (EC 2.7.7.33)
   CTP + D-Glucose 1-phosphate + H+ ⇌ CDPglucose + Diphosphate  (cytosol)
   Genes: 99287.1.peg.2017

9. Glycogen phosphorylase
   Glycogen + H+ + phosphate ⇌ D-Glucose 1-phosphate + glycogen(n-1)  (cytosol)
   Genes: 99287.1.peg.3394 or 99287.1.peg.3412

10. Maltodextrin phosphorylase (maltopentaose), EC 2.4.1.1
   maltopentaose + phosphate ⇌ D-Glucose 1-phosphate + Maltotetraose  (cytosol)
   Genes: 99287.1.peg.3394

11. Maltodextrin phosphorylase (maltohexaose), EC 2.4.1.1
   Maltohexaose + phosphate ⇌ D-Glucose 1-phosphate + maltopentaose  (cytosol)
   Genes: 99287.1.peg.3394

12. Glycogen synthase ADPGlc
   ADP alpha-D-glucoside(2-) + glycogen(n-1) ⇌ ADP + Glycogen  (cytosol)
   Genes: 99287.1.peg.3413

13. 1,4-beta-D-Glucan glucohydrolase, EC 3.2.1.21, 3.2.1.74
   cellobiose + H2O → 2 D-glucose  (cytosol)
   Genes: 99287.1.peg.3649

14. 1,4-beta-D-Glucan glucohydrolase, reversible
   cellobiose + H2O ⇌ 2 beta D-glucose  (cytosol)
   Genes: 99287.1.peg.2092 or 99287.1.peg.3649

15. Alpha-Glucosidase, EC 3.2.1.20
   H2O + Maltose → 2 D-glucose  (cytosol)
   Genes: 99287.1.peg.387

16. maltose-6-phosphate hydrolase
   H2O + Maltose 6-phosphate → D-Glucose 6-phosphate + D-glucose  (cytosol)

17. alpha,alpha-trehalose-phosphate synthase (UDP-forming), EC 2.4.1.15
   D-Glucose 6-phosphate + UDPglucose → H+ + alpha,alpha-Trehalose 6-phosphate + UDP  (cytosol)
   Genes: 99287.1.peg.1867

18. trehalose-6-phosphate hydrolase, EC 3.2.1.122, 3.2.1.93
   H2O + alpha,alpha-Trehalose 6-phosphate → D-Glucose 6-phosphate + D-glucose  (cytosol)
   Genes: 99287.1.peg.4283

19. trehalose-phosphatase, EC 3.1.3.12
   H2O + alpha,alpha-Trehalose 6-phosphate → phosphate + Trehalose  (cytosol)
   Genes: 99287.1.peg.1868

20. Alpha, Alpha-Trehalase, EC 3.2.1.28
   H2O + Trehalose → 2 D-glucose  (cytosol)
   Genes: 99287.1.peg.1737 or 99287.1.peg.3480

21. maltose O-acetyltransferase, EC 2.3.1.79
   Acetyl-CoA + Maltose ⇌ Acetyl-maltose + CoA  (cytosol)
   Genes: 99287.1.peg.457

22. UDPglucose Pyrophosphohydrolase, EC 3.6.1.45, 3.6.1.8, 3.6.1.9
   H2O + UDPglucose → D-Glucose 1-phosphate + 2 H+ + UMP  (cytosol)
   Genes: 99287.1.peg.479

Genes: 99287.1.peg.3393, 99287.1.peg.3649, 99287.1.peg.2092, 99287.1.peg.2017, 99287.1.peg.3394, 99287.1.peg.3412, 99287.1.peg.3413, 99287.1.peg.387, 99287.1.peg.457, 99287.1.peg.4283, 99287.1.peg.1868, 99287.1.peg.1867, 99287.1.peg.1737, 99287.1.peg.3480, 99287.1.peg.479

Subsystem: Starch and sucrose metabolism